SRR9206125.asm1 (Gibbons-Lab/2021_microbiome_course_data): Glyoxylate and dicarboxylate metabolism
Organism: an organism or community that the file does not name
4 reactions and 4 genes.
The model file names no subsystems; reactions are grouped by the subsystem or pathway that their identifiers have in BiGG, VMH, KEGG or MetaCyc, so a group may be only a fragment of its pathway.

reaction | equation | compartment | EC | gene rule | PMID
DDPGA: 2-dehydro-3-deoxy-phosphogluconate aldolase | 4 Hydroxy 2 oxoglutarate ⇌ Glyoxylate + Pyruvate | cytosol | 4.1.3.16, 4.1.3.42 | k141_36_101 and k141_36_39 | -
GLXO1: Glyoxylate oxidase | Glyoxylate + H2O + NAD+ → 2 H+ + NADH + Oxalate | cytosol | - | k141_16_26 | -
GLYCTO1: Glycolate oxidase | Glycolate + O2 → Glyoxylate + Hydrogen peroxide | cytosol | 1.1.3.15 | - | -
HBCHLR: (3R)-3-Hydroxybutanoyl-CoA hydro-lyase | (R)-3-Hydroxybutyryl-CoA ⇌ Crotonoyl-CoA + H2O | cytosol | 4.2.1.55 | k141_26_31 | -